Path2Models BMID000000140636: Bisphenol degradation
Organism: Bacteroides vulgatus (strain ATCC 8482 / DSM 1447 / NCTC 11154)
1 reaction and 1 gene.
The model assigns no subsystems; reactions are grouped by the KEGG pathway of their KEGG reaction, so a group may be only a fragment of its pathway. Arrows are two-way because the pipeline did not curate directions.

1. R06891, EC 1.1.1.-
   H(+) + NADH(2-) + 4'-hydroxyacetophenone <=> 4-(1-hydroxyethyl)phenol + NAD(+)  (intracellular)
   Genes: BVU_RS15195